# Sulfur metabolism - Francisella tularensis subsp. tularensis FSC198
KEGG pathway ftf00920
Organism: Francisella tularensis subsp. tularensis FSC198 (Prokaryotes > Bacteria > other Gammaproteobacteria > Francisella)
Projected from a reference pathway through KEGG orthologs, so not all of it need apply to this organism.
Class: Metabolism > Energy metabolism

Sulfur is an essential element for life and the metabolism of organic sulfur compounds plays an important role in the global sulfur cycle. Sulfur occurs in various oxidation states ranging from +6 in sulfate to -2 in sulfide (H2S). Sulfate reduction can occur in both an energy consuming assimilatory pathway and an energy producing dissimilatory pathway. The assimilatory pathway, which is found in a wide range of organisms, produces reduced sulfur compounds for the biosynthesis of S-containing amino acids and does not lead to direct excretion of sulfide. In the dissimilatory pathway, which is restricted to obligatory anaerobic bacterial and archaeal lineages, sulfate (or sulfur) is the terminal electron acceptor of the respiratory chain producing large quantities of inorganic sulfide. Both pathways start from the activation of sulfate by reaction with ATP to form adenylyl sulfate (APS). In the assimilatory pathway APS is converted to 3'-phosphoadenylyl sulfate (PAPS) and then reduced to sulfite, and sulfite is further reduced to sulfide by the assimilatory sulfite reductase. In the dissimilatory pathway APS is directly reduced to sulfite, and sulfite is further reduced to sulfide by the dissimilatory sulfite reductase. The capacity for oxidation of sulfur is quite widespread among bacteria and archaea, comprising phototrophs and chemolithoautotrophs. The SOX (sulfur-oxidation) system is a well-known sulfur oxidation pathway and is found in both photosynthetic and non-photosynthetic sulfur-oxidizing bacteria. Green sulfur bacteria and purple sulfur bacteria carry out anoxygenic photosynthesis with reduced sulfur compounds such as sulfide and elemental sulfur, as well as thiosulfate (in some species with the SOX system), as the electron donor for photoautotrophic growth. In some chemolithoautotrophic sulfur oxidizers (such as Thiobacillus denitrificans), it has been suggested that dissimilatory sulfur reduction enzymes operate in the reverse direction, forming a sulfur oxidation pathway from sulfite to APS and then to sulfate.

Reactions:
* Sulfate <=> Adenylyl sulfate. ATP + Sulfate <=> Diphosphate + Adenylyl sulfate (R00529, EC 2.7.7.4). Catalysed by sulfate adenylyltransferase subunit 1: cysN (FTF1050c).
* Thiosulfate => Sulfite. Thiosulfate + Cyanide ion <=> Sulfite + Thiocyanate (R01931, EC 2.8.1.1). Catalysed by thiosulfate/3-mercaptopyruvate sulfurtransferase: glpe (FTF1748).

Compounds on the reference map, across all species:
Acetate; Succinate; 3'-Phosphoadenylyl sulfate; Adenosine 3',5'-bisphosphate; Sulfate; L-Serine; L-Methionine; Acetaldehyde; Sulfur; Sulfite; L-Cysteine; L-Homocysteine; Adenylyl sulfate; Taurine; L-Homoserine; Hydrogen sulfide; Thiosulfate; Methanethiol; Acrylic acid; Dimethyl sulfide; Propenoyl-CoA; O-Acetyl-L-serine; 3-Hydroxypropanoate; O-Succinyl-L-homoserine; 4-Methylthio-2-oxobutanoic acid; Trithionate; Tetrathionate; S-Methyl-L-methionine; 2-(Methylthio)ethanesulfonate; S,S-Dimethyl-beta-propiothetin; 3-(Methylthio)propanoate; Dimethyl sulfone; Dimethyl sulfoxide; Methanesulfonic acid; Alkanesulfonate; S-Sulfanylglutathione; Polysulfide; 3-(Methylthio)propanoyl-CoA; 3-(Methylthio)acryloyl-CoA; (2R)-2-Hydroxy-4-(methylsulfanyl)butanoate; (2R)-4-(Dimethylsulfaniumyl)-2-hydroxybutanoate; Protein-trisulfide; 3-Aminopropyl(dimethyl)sulfanium; 3-Dimethylsulfoniopropionaldehyde

Related pathways:
* Glycine, serine and threonine metabolism; Cysteine and methionine metabolism; Propanoate metabolism; Methane metabolism; Other carbon fixation pathways
